AGORA2 Escherichia coli O111 H11 str CFSAN001630: Purine catabolism
Organism: Escherichia coli O111 H11 str CFSAN001630
13 reactions and 16 genes.

1. 5aizc decarboxylase (5AIZCDC), EC 4.1.1.21
   5-amino-1-(5-phospho-D-ribosyl)imidazole-4-carboxylate + H+ => 5-amino-1-(5-phospho-D-ribosyl)imidazole + CO2  (cytosol)
   Genes: (CFSAN001630_RS01970 and CFSAN001630_RS01965) or CFSAN001630_RS01970 or CFSAN001630_RS01965
   MetaNetX MNXR81638

2. Adenosine Deaminase (ADA), EC 3.5.4.4
   Adenosine + H2O + H+ => Inosine + Ammonium  (cytosol)
   Genes: CFSAN001630_RS22085
   Rhea 24411; KEGG R01560; MetaNetX MNXR95432

3. Purine-Nucleoside Phosphorylase (Inosine) (PUNP5), EC 2.4.2.1, 2.4.2.15
   Inosine + phosphate <=> Hypoxanthine + alpha-D-Ribose 1-phosphate  (cytosol)
   Genes: CFSAN001630_RS09585 or CFSAN001630_RS19080
   Rhea 27649; KEGG R01863; MetaNetX MNXR103347

4. Purine-Nucleoside Phosphorylase (Deoxyinosine) (PUNP6), EC 2.4.2.1, 2.4.2.4
   Deoxyinosine + phosphate <=> 2-Deoxy-D-ribose 1-phosphate + Hypoxanthine  (cytosol)
   Genes: CFSAN001630_RS09585 or CFSAN001630_RS19080
   Rhea 27753; KEGG R02748; MetaNetX MNXR103348

5. Purine-Nucleoside Phosphorylase (Deoxyadenosine) (PUNP2), EC 2.4.2.1
   2-deoxyadenosine + phosphate <=> 2-Deoxy-D-ribose 1-phosphate + Adenine  (cytosol)
   Genes: CFSAN001630_RS09585 or CFSAN001630_RS19080
   Rhea 27745; KEGG R02557; MetaNetX MNXR103344

6. Purine-Nucleoside Phosphorylase (Deoxyguanosine) (PUNP4), EC 2.4.2.1, 2.4.2.4
   Deoxyguanosine + phosphate <=> 2-Deoxy-D-ribose 1-phosphate + Guanine  (cytosol)
   Genes: CFSAN001630_RS09585 or CFSAN001630_RS19080
   Rhea 27741; KEGG R01969; MetaNetX MNXR103346

7. Guanine Deaminase (GUAD), EC 3.5.4.3
   Guanine + H2O + H+ => Ammonium + Xanthine  (cytosol)
   Genes: CFSAN001630_RS23695
   Rhea 14668; KEGG R01676; MetaNetX MNXR100464

8. Xanthine phosphoribosyltransferase, reversible (XPPTr), EC 2.4.2.22, 2.4.2.8
   Diphosphate + Xanthosine 5-phosphate <=> 5-Phospho-alpha-D-ribose 1-diphosphate + Xanthine  (cytosol)
   Genes: CFSAN001630_RS12685 or CFSAN001630_RS11810
   MetaNetX MNXR70076

9. Xanthine:NAD+ Oxidoreductase (r0502), EC 1.17.1.4
   H2O + NAD+ + Xanthine => H+ + NADH + Urate  (cytosol)
   Genes: CFSAN001630_RS12405 or (CFSAN001630_RS23780 and CFSAN001630_RS23775 and CFSAN001630_RS23770)
   MetaNetX MNXR5348

10. Purine-Nucleoside Phosphorylase (Guanosine) (PUNP3), EC 2.4.2.1, 2.4.2.15
   Guanosine + phosphate <=> Guanine + alpha-D-Ribose 1-phosphate  (cytosol)
   Genes: CFSAN001630_RS09585 or CFSAN001630_RS19080
   Rhea 13236; KEGG R02147; MetaNetX MNXR103345

11. adenosine hydrolase (ADNUC), EC 3.2.2.8
   Adenosine + H2O => Adenine + D-ribose  (cytosol)
   Genes: CFSAN001630_RS24185 or CFSAN001630_RS16410
   MetaNetX MNXR68287

12. allantoinase (ALLTN), EC 3.5.2.5
   Allantoin + H2O => allantoate + H+  (cytosol)
   Genes: CFSAN001630_RS22555
   MetaNetX MNXR81659

13. 5-Nucleotidase (IMP) (NTD11), EC 3.1.3.5, 3.1.3.99
   H2O + IMP => Inosine + phosphate  (cytosol)
   Genes: CFSAN001630_RS28085
   Rhea 27721; KEGG R01126; MetaNetX MNXR102030